One subsystem of Lactobacillus collinoides DSM 20515 = JCM 1123 (Tjmoutinho/Lactobacillus), a genome-scale metabolic model of Secundilactobacillus collinoides DSM 20515 = JCM 1123: 6 reactions and 3 genes.
The model file names no subsystems; reactions are grouped by the subsystem or pathway that their identifiers have in BiGG, VMH, KEGG or MetaCyc, so a group may be only a fragment of its pathway.

1. hydroxycinnamoyl-CoA:anthocyanidin 3,5-diglucoside 5-O-glucoside-6'''-O-hydroxycinnamoyltransferase, EC 2.3.1.153
   4-Coumaroyl-CoA + Pelargonin <=> CoA + Pelargonidin 3-O-beta-D-glucoside 5-O-(6-coumaroyl-beta-D-glucoside)  (cytosol)
   Genes: 1423733_._3_._peg_._2488 or 1423733_._3_._peg_._2489 or 1423733_._3_._peg_._2490

2. hydroxycinnamoyl-CoA:anthocyanidin 3,5-diglucoside 5-O-glucoside-6'''-O-hydroxycinnamoyltransferase, EC 2.3.1.153
   Caffeoyl-CoA + Cyanin <=> CoA + Cyanidin 3-glucoside 5-caffeoylglucoside  (cytosol)
   Genes: 1423733_._3_._peg_._2488 or 1423733_._3_._peg_._2489 or 1423733_._3_._peg_._2490

3. hydroxycinnamoyl-CoA:anthocyanidin 3,5-diglucoside 5-O-glucoside-6'''-O-hydroxycinnamoyltransferase, EC 2.3.1.153
   Caffeoyl-CoA + Delphin <=> CoA + Delphinidin 3-glucoside 5-caffoyl-glucoside  (cytosol)
   Genes: 1423733_._3_._peg_._2488 or 1423733_._3_._peg_._2489 or 1423733_._3_._peg_._2490

4. hydroxycinnamoyl-CoA:anthocyanidin 3,5-diglucoside 5-O-glucoside-6'''-O-hydroxycinnamoyltransferase, EC 2.3.1.153
   4-Coumaroyl-CoA + Delphin <=> CoA + Delphinidin 3-O-beta-D-glucoside 5-O-(6-coumaroyl-beta-D-glucoside)  (cytosol)
   Genes: 1423733_._3_._peg_._2488 or 1423733_._3_._peg_._2489 or 1423733_._3_._peg_._2490

5. hydroxycinnamoyl-CoA:anthocyanidin 3,5-diglucoside 5-O-glucoside-6'''-O-hydroxycinnamoyltransferase, EC 2.3.1.153
   Caffeoyl-CoA + Pelargonin <=> CoA + Pelargonidin 3-glucoside 5-caffeoylglucoside  (cytosol)
   Genes: 1423733_._3_._peg_._2488 or 1423733_._3_._peg_._2489 or 1423733_._3_._peg_._2490

6. hydroxycinnamoyl-CoA:anthocyanidin 3,5-diglucoside 5-O-glucoside-6'''-O-hydroxycinnamoyltransferase, EC 2.3.1.153
   4-Coumaroyl-CoA + Cyanin <=> CoA + Cyanidin 3-O-beta-D-glucoside 5-O-(6-coumaroyl-beta-D-glucoside)  (cytosol)
   Genes: 1423733_._3_._peg_._2488 or 1423733_._3_._peg_._2489 or 1423733_._3_._peg_._2490

Genes: 1423733_._3_._peg_._2488, 1423733_._3_._peg_._2489, 1423733_._3_._peg_._2490

Subsystem: Anthocyanin biosynthesis